One subsystem of AGORA2 Ruminococcaceae nov ERR1022409, a genome-scale metabolic model of Ruminococcaceae nov ERR1022409, version 2.01: 118 reactions and 89 genes.

reaction | equation | compartment | EC | gene rule | PMID
meso-2,6-Diaminoheptanedioate transport via proton symport, reversible | meso-2,6-Diaminoheptanedioate [extracellular space] + H+ [extracellular space] ⇌ meso-2,6-Diaminoheptanedioate [cytosol] + H+ [cytosol] | several | - | - | -
Acetaldehyde Reversible Transport | Acetaldehyde [extracellular space] ⇌ Acetaldehyde [cytosol] | several | - | - | -
N-Acetyl-D-glucosamine transport via PEP:Pyr PTS | N-acetyl-D-glucosamine [extracellular space] + Phosphoenolpyruvate [cytosol] → N-acetyl-D-glucosamine 6-phosphate(2-) [cytosol] + Pyruvate [cytosol] | several | 2.7.1.69 | (ERR1022409.contigs.RAST.CDS.871 or ERR1022409.contigs.RAST.CDS.1442 or ERR1022409.contigs.RAST.CDS.694) and unknown genes | -
acetate transporter | Acetate [extracellular space] ⇌ Acetate [cytosol] | several | - | - | -
adenine transport in via proton symport, reversible | Adenine [extracellular space] + H+ [extracellular space] ⇌ Adenine [cytosol] + H+ [cytosol] | several | - | - | -
Adenosylcobalamin transport via ABC system | Adenosylcobalamin [extracellular space] + ATP [cytosol] + H2O [cytosol] → Adenosylcobalamin [cytosol] + ADP [cytosol] + H+ [cytosol] + phosphate [cytosol] | several | - | ERR1022409.contigs.RAST.CDS.2066 and unknown gene and ERR1022409.contigs.RAST.CDS.2065 | -
L-alanyl-L-aspartate transport via ABC system | L-alanyl-L-aspartate [extracellular space] + ATP [cytosol] + H2O [cytosol] → ADP [cytosol] + L-alanyl-L-aspartate [cytosol] + H+ [cytosol] + phosphate [cytosol] | several | - | ERR1022409.contigs.RAST.CDS.2733 or ERR1022409.contigs.RAST.CDS.2734 or (ERR1022409.contigs.RAST.CDS.2737 or ERR1022409.contigs.RAST.CDS.2973) or ERR1022409.contigs.RAST.CDS.1762 | -
L-alanyl-L-glutamine transport via ABC system | L-alanyl-L-glutamine [extracellular space] + ATP [cytosol] + H2O [cytosol] → ADP [cytosol] + L-alanyl-L-glutamine [cytosol] + H+ [cytosol] + phosphate [cytosol] | several | - | ERR1022409.contigs.RAST.CDS.2733 or ERR1022409.contigs.RAST.CDS.2734 or (ERR1022409.contigs.RAST.CDS.2737 or ERR1022409.contigs.RAST.CDS.2973) or ERR1022409.contigs.RAST.CDS.1762 | -
L-alanyl-L-glutamate transport via ABC system | L-alanyl-L-glutamate [extracellular space] + ATP [cytosol] + H2O [cytosol] → ADP [cytosol] + L-alanyl-L-glutamate [cytosol] + H+ [cytosol] + phosphate [cytosol] | several | - | ERR1022409.contigs.RAST.CDS.2733 or ERR1022409.contigs.RAST.CDS.2734 or (ERR1022409.contigs.RAST.CDS.2973 or ERR1022409.contigs.RAST.CDS.2737) or ERR1022409.contigs.RAST.CDS.1762 | -
L-alanylglycine transport via ABC system | L-alanylglycine [extracellular space] + ATP [cytosol] + H2O [cytosol] → ADP [cytosol] + L-alanylglycine [cytosol] + H+ [cytosol] + phosphate [cytosol] | several | - | ERR1022409.contigs.RAST.CDS.2733 or ERR1022409.contigs.RAST.CDS.2734 or (ERR1022409.contigs.RAST.CDS.2973 or ERR1022409.contigs.RAST.CDS.2737) or ERR1022409.contigs.RAST.CDS.1762 | -
L-alanyl-L-histidine transport via ABC system | L-alanyl-L-histidine [extracellular space] + ATP [cytosol] + H2O [cytosol] → ADP [cytosol] + L-alanyl-L-histidine [cytosol] + H+ [cytosol] + phosphate [cytosol] | several | - | ERR1022409.contigs.RAST.CDS.2733 or ERR1022409.contigs.RAST.CDS.2734 or (ERR1022409.contigs.RAST.CDS.2737 or ERR1022409.contigs.RAST.CDS.2973) or ERR1022409.contigs.RAST.CDS.1762 | -
L-alanyl-L-leucine transport via ABC system | L-alanyl-L-leucine [extracellular space] + ATP [cytosol] + H2O [cytosol] → ADP [cytosol] + L-alanyl-L-leucine [cytosol] + H+ [cytosol] + phosphate [cytosol] | several | - | ERR1022409.contigs.RAST.CDS.2733 or ERR1022409.contigs.RAST.CDS.2734 or (ERR1022409.contigs.RAST.CDS.2737 or ERR1022409.contigs.RAST.CDS.2973) or ERR1022409.contigs.RAST.CDS.1762 | -
L-alanyl-L-threonine transport via ABC system | L-alanyl-L-threonine [extracellular space] + ATP [cytosol] + H2O [cytosol] → ADP [cytosol] + L-alanyl-L-threonine [cytosol] + H+ [cytosol] + phosphate [cytosol] | several | - | ERR1022409.contigs.RAST.CDS.2733 or ERR1022409.contigs.RAST.CDS.2734 or (ERR1022409.contigs.RAST.CDS.2973 or ERR1022409.contigs.RAST.CDS.2737) or ERR1022409.contigs.RAST.CDS.1762 | -
Alanine-Sodium symporter | L-alanine [extracellular space] + Sodium [extracellular space] ⇌ L-alanine [cytosol] + Sodium [cytosol] | several | - | ERR1022409.contigs.RAST.CDS.1876 | -
arbutin transport via PEP:Pyr PTS | Arbutin [extracellular space] + Phosphoenolpyruvate [cytosol] → Arbutin 6-phosphate [cytosol] + Pyruvate [cytosol] | several | - | unknown genes and (ERR1022409.contigs.RAST.CDS.694 or ERR1022409.contigs.RAST.CDS.1442 or ERR1022409.contigs.RAST.CDS.871) | -
L-arabinose transport via ABC system | L-arabinose [extracellular space] + ATP [cytosol] + H2O [cytosol] → ADP [cytosol] + L-arabinose [cytosol] + H+ [cytosol] + phosphate [cytosol] | several | 3.6.3.17 | ERR1022409.contigs.RAST.CDS.842 | -
arsenobetaine transport in via ABC system | Arsenobetaine [extracellular space] + ATP [cytosol] + H2O [cytosol] → ADP [cytosol] + Arsenobetaine [cytosol] + H+ [cytosol] + phosphate [cytosol] | several | - | ERR1022409.contigs.RAST.CDS.1906 and unknown gene and ERR1022409.contigs.RAST.CDS.1906 | -
arsenite transport via diffusion | arsenite [extracellular space] ⇌ arsenite [cytosol] | several | - | ERR1022409.contigs.RAST.CDS.2950 | -
Arsenate transport via permease | arsenate [extracellular space] ⇌ arsenate [cytosol] | several | - | ERR1022409.contigs.RAST.CDS.2950 | -
Biotin transport via ABC system | ATP [cytosol] + Biotin [extracellular space] + H2O [cytosol] → ADP [cytosol] + Biotin [cytosol] + H+ [cytosol] + phosphate [cytosol] | several | - | ERR1022409.contigs.RAST.CDS.2450 | -
Benzamide transport via proton symport | Benzamide [extracellular space] + H+ [extracellular space] ⇌ Benzamide [cytosol] + H+ [cytosol] | several | - | - | -
beta-glucuronidase reaction product export Benzoate | benzoate [cytosol] → benzoate [extracellular space] | several | - | - | -
Calcium transport via proton antiport, irreversible | calcium(2+) [extracellular space] + H+ [cytosol] → calcium(2+) [cytosol] + H+ [extracellular space] | several | - | - | -
Cob(1)alamin transport via ABC system | ATP [cytosol] + Cob(I)alamin [extracellular space] + H2O [cytosol] → ADP [cytosol] + Cob(I)alamin [cytosol] + H+ [cytosol] + phosphate [cytosol] | several | 3.6.3.33 | unknown gene and ERR1022409.contigs.RAST.CDS.2065 and unknown gene and ERR1022409.contigs.RAST.CDS.2066 | -
Cob(II)alamin transport via ABC system | ATP [cytosol] + Cob(II)alamin [extracellular space] + H2O [cytosol] → ADP [cytosol] + Cob(II)alamin [cytosol] + H+ [cytosol] + phosphate [cytosol] | several | - | ERR1022409.contigs.RAST.CDS.2065 and unknown gene and ERR1022409.contigs.RAST.CDS.2066 | -
cadmium transport out via ABC system | ATP [cytosol] + Cadmium [cytosol] + H2O [cytosol] → ADP [cytosol] + Cadmium [extracellular space] + H+ [cytosol] + phosphate [cytosol] | several | 3.6.3.3, 3.6.3.46 | ERR1022409.contigs.RAST.CDS.352 or ERR1022409.contigs.RAST.CDS.1444 or ERR1022409.contigs.RAST.CDS.2253 or ERR1022409.contigs.RAST.CDS.1591 | -
L-cysteinylglycine transport via ABC system | ATP [cytosol] + L-cysteinylglycine [extracellular space] + H2O [cytosol] → ADP [cytosol] + L-cysteinylglycine [cytosol] + H+ [cytosol] + phosphate [cytosol] | several | - | ERR1022409.contigs.RAST.CDS.2733 or ERR1022409.contigs.RAST.CDS.2734 or (ERR1022409.contigs.RAST.CDS.2973 or ERR1022409.contigs.RAST.CDS.2737) or ERR1022409.contigs.RAST.CDS.1762 | -
CO2 Transporter via Diffusion | CO2 [extracellular space] ⇌ CO2 [cytosol] | several | - | - | -
cobalt transport in/out via permease (no H+) | Co2+ [cytosol] ⇌ Co2+ [extracellular space] | several | - | - | -
chromate transport out via proton antiport | chromate [cytosol] + H+ [extracellular space] ⇌ chromate [extracellular space] + H+ [cytosol] | several | - | ERR1022409.contigs.RAST.CDS.1414 | -
Crotono-betaine ABC transport | ATP [cytosol] + crotonobetaine [extracellular space] + H2O [cytosol] → ADP [cytosol] + crotonobetaine [cytosol] + H+ [cytosol] + phosphate [cytosol] | several | - | ERR1022409.contigs.RAST.CDS.1906 and ERR1022409.contigs.RAST.CDS.1906 and unknown gene | -
D-Lactate Transport via Proton Symport | H+ [extracellular space] + D-lactate [extracellular space] ⇌ H+ [cytosol] + D-lactate [cytosol] | several | - | - | -
ethanol reversible transport via proton symport | Ethanol [extracellular space] + H+ [extracellular space] ⇌ Ethanol [cytosol] + H+ [cytosol] | several | - | - | -
iron (II) transport via ABC system | ATP [cytosol] + Fe2+ [extracellular space] + H2O [cytosol] → ADP [cytosol] + Fe2+ [cytosol] + H+ [cytosol] + phosphate [cytosol] | several | - | ERR1022409.contigs.RAST.CDS.365 or ERR1022409.contigs.RAST.CDS.1740 or ERR1022409.contigs.RAST.CDS.772 | -
iron (III) transport via ABC system | ATP [cytosol] + Fe3+ [extracellular space] + H2O [cytosol] → ADP [cytosol] + Fe3+ [cytosol] + H+ [cytosol] + phosphate [cytosol] | several | 3.6.3.30 | - | -
Folate Transport via Proton Symport | Folate [extracellular space] + H+ [extracellular space] ⇌ Folate [cytosol] + H+ [cytosol] | several | - | - | -
formate transport in via proton symport | Formate [extracellular space] + H+ [extracellular space] ⇌ Formate [cytosol] + H+ [cytosol] | several | - | ERR1022409.contigs.RAST.CDS.2849 | -
D-fructose transport via PEP:Pyr PTS | D-Fructose [extracellular space] + Phosphoenolpyruvate [cytosol] → D-Fructose 1-phosphate [cytosol] + Pyruvate [cytosol] | several | - | (ERR1022409.contigs.RAST.CDS.694 or ERR1022409.contigs.RAST.CDS.871 or ERR1022409.contigs.RAST.CDS.1442) and unknown genes | -
fumarate reversible transport via symport | Fumarate [extracellular space] + H+ [extracellular space] ⇌ Fumarate [cytosol] + H+ [cytosol] | several | - | ERR1022409.contigs.RAST.CDS.2876 or ERR1022409.contigs.RAST.CDS.2709 or ERR1022409.contigs.RAST.CDS.2234 or ERR1022409.contigs.RAST.CDS.879 or ERR1022409.contigs.RAST.CDS.1299 or ERR1022409.contigs.RAST.CDS.10 | -
Galactitol transport via PEP:Pyr PTS | galactitol [extracellular space] + Phosphoenolpyruvate [cytosol] → Galactitol 1-phosphate [cytosol] + Pyruvate [cytosol] | several | - | unknown gene and ERR1022409.contigs.RAST.CDS.869 and unknown genes and (ERR1022409.contigs.RAST.CDS.1442 or ERR1022409.contigs.RAST.CDS.871 or ERR1022409.contigs.RAST.CDS.694) | -
D-galactose transport via ABC system | ATP [cytosol] + D-Galactose [extracellular space] + H2O [cytosol] → ADP [cytosol] + D-Galactose [cytosol] + H+ [cytosol] + phosphate [cytosol] | several | 3.6.3.17 | ERR1022409.contigs.RAST.CDS.2075 and ERR1022409.contigs.RAST.CDS.2074 and (ERR1022409.contigs.RAST.CDS.2076 or ERR1022409.contigs.RAST.CDS.2070) | -
D-glucosamine transport via PEP:Pyr PTS | D-Glucosamine [extracellular space] + Phosphoenolpyruvate [cytosol] → D-Glucosamine 6-phosphate [cytosol] + Pyruvate [cytosol] | several | - | (ERR1022409.contigs.RAST.CDS.871 or ERR1022409.contigs.RAST.CDS.1442 or ERR1022409.contigs.RAST.CDS.694) and unknown gene | -
gbbtn[c] ABC transport | ATP [cytosol] + gamma-butyrobetaine [extracellular space] + H2O [cytosol] → ADP [cytosol] + gamma-butyrobetaine [cytosol] + H+ [cytosol] + phosphate [cytosol] | several | - | ERR1022409.contigs.RAST.CDS.1906 and unknown gene and ERR1022409.contigs.RAST.CDS.1906 | -
D-glucose transport via ABC system | ATP [cytosol] + D-glucose [extracellular space] + H2O [cytosol] → ADP [cytosol] + D-glucose [cytosol] + H+ [cytosol] + phosphate [cytosol] | several | 3.6.3.17 | ERR1022409.contigs.RAST.CDS.842 | -
D-glucose transport via PEP:Pyr PTS | D-glucose [extracellular space] + Phosphoenolpyruvate [cytosol] → D-Glucose 6-phosphate [cytosol] + Pyruvate [cytosol] | several | - | unknown genes and (ERR1022409.contigs.RAST.CDS.694 or ERR1022409.contigs.RAST.CDS.1442 or ERR1022409.contigs.RAST.CDS.871) | -
L-glutamate transport via proton symport, reversible | L-glutamate [extracellular space] + H+ [extracellular space] ⇌ L-glutamate [cytosol] + H+ [cytosol] | several | - | ERR1022409.contigs.RAST.CDS.103 or ERR1022409.contigs.RAST.CDS.1196 or ERR1022409.contigs.RAST.CDS.964 or ERR1022409.contigs.RAST.CDS.739 | -
Glycyl-L-asparagine transport via ABC system | ATP [cytosol] + Glycyl-L-asparagine [extracellular space] + H2O [cytosol] → ADP [cytosol] + Glycyl-L-asparagine [cytosol] + H+ [cytosol] + phosphate [cytosol] | several | - | ERR1022409.contigs.RAST.CDS.2733 or ERR1022409.contigs.RAST.CDS.2734 or (ERR1022409.contigs.RAST.CDS.2737 or ERR1022409.contigs.RAST.CDS.2973) or ERR1022409.contigs.RAST.CDS.1762 | -
Glycyl-L-aspartate transport via ABC system | ATP [cytosol] + Glycyl-L-aspartate [extracellular space] + H2O [cytosol] → ADP [cytosol] + Glycyl-L-aspartate [cytosol] + H+ [cytosol] + phosphate [cytosol] | several | - | ERR1022409.contigs.RAST.CDS.2733 or ERR1022409.contigs.RAST.CDS.2734 or (ERR1022409.contigs.RAST.CDS.2973 or ERR1022409.contigs.RAST.CDS.2737) or ERR1022409.contigs.RAST.CDS.1762 | -
Glycine betaine transport via ABC system | ATP [cytosol] + glycine betaine [extracellular space] + H2O [cytosol] → ADP [cytosol] + glycine betaine [cytosol] + H+ [cytosol] + phosphate [cytosol] | several | - | (ERR1022409.contigs.RAST.CDS.1906 and unknown gene and ERR1022409.contigs.RAST.CDS.1906) or ERR1022409.contigs.RAST.CDS.1905 | -
sn-Glycerol 3-phosphate transport via ABC system | ATP [cytosol] + Glycerol 3-phosphate [extracellular space] + H2O [cytosol] → ADP [cytosol] + Glycerol 3-phosphate [cytosol] + H+ [cytosol] + phosphate [cytosol] | several | 3.6.3.20 | ERR1022409.contigs.RAST.CDS.834 | -
Gly-Cys ABC transporter | ATP [cytosol] + Gly-Cys [extracellular space] + H2O [cytosol] → ADP [cytosol] + Gly-Cys [cytosol] + H+ [cytosol] + phosphate [cytosol] | several | - | ERR1022409.contigs.RAST.CDS.2733 or ERR1022409.contigs.RAST.CDS.2734 or (ERR1022409.contigs.RAST.CDS.2737 or ERR1022409.contigs.RAST.CDS.2973) or ERR1022409.contigs.RAST.CDS.1762 | -
Glycyl-L-glutamine transport via ABC system | ATP [cytosol] + Glycyl-L-glutamine [extracellular space] + H2O [cytosol] → ADP [cytosol] + Glycyl-L-glutamine [cytosol] + H+ [cytosol] + phosphate [cytosol] | several | - | ERR1022409.contigs.RAST.CDS.2733 or ERR1022409.contigs.RAST.CDS.2734 or (ERR1022409.contigs.RAST.CDS.2973 or ERR1022409.contigs.RAST.CDS.2737) or ERR1022409.contigs.RAST.CDS.1762 | -
Glycyl-L-glutamate transport via ABC system | ATP [cytosol] + Glycyl-L-glutamate [extracellular space] + H2O [cytosol] → ADP [cytosol] + Glycyl-L-glutamate [cytosol] + H+ [cytosol] + phosphate [cytosol] | several | - | ERR1022409.contigs.RAST.CDS.2733 or ERR1022409.contigs.RAST.CDS.2734 or (ERR1022409.contigs.RAST.CDS.2737 or ERR1022409.contigs.RAST.CDS.2973) or ERR1022409.contigs.RAST.CDS.1762 | -
Transport of Glycylleucine by the Apical Pept1 Amino Acid Transporters | Glycylleucine [extracellular space] + H+ [extracellular space] → Glycylleucine [cytosol] + H+ [cytosol] | several | - | ERR1022409.contigs.RAST.CDS.2733 or ERR1022409.contigs.RAST.CDS.2734 or (ERR1022409.contigs.RAST.CDS.2737 or ERR1022409.contigs.RAST.CDS.2973) or ERR1022409.contigs.RAST.CDS.1762 | -
Glycyl-L-methionine transport via ABC system | ATP [cytosol] + Glycyl-L-methionine [extracellular space] + H2O [cytosol] → ADP [cytosol] + Glycyl-L-methionine [cytosol] + H+ [cytosol] + phosphate [cytosol] | several | - | ERR1022409.contigs.RAST.CDS.2733 or ERR1022409.contigs.RAST.CDS.2734 or (ERR1022409.contigs.RAST.CDS.2973 or ERR1022409.contigs.RAST.CDS.2737) or ERR1022409.contigs.RAST.CDS.1762 | -
Glycyl-L-phenylalanine transport via ABC system | ATP [cytosol] + Glycylphenylalanine [extracellular space] + H2O [cytosol] → ADP [cytosol] + Glycylphenylalanine [cytosol] + H+ [cytosol] + phosphate [cytosol] | several | - | ERR1022409.contigs.RAST.CDS.2733 or ERR1022409.contigs.RAST.CDS.2734 or (ERR1022409.contigs.RAST.CDS.2737 or ERR1022409.contigs.RAST.CDS.2973) or ERR1022409.contigs.RAST.CDS.1762 | -
Glycyl-L-proline transport via ABC system | ATP [cytosol] + Glycylproline [extracellular space] + H2O [cytosol] → ADP [cytosol] + Glycylproline [cytosol] + H+ [cytosol] + phosphate [cytosol] | several | - | ERR1022409.contigs.RAST.CDS.2733 or ERR1022409.contigs.RAST.CDS.2734 or (ERR1022409.contigs.RAST.CDS.2737 or ERR1022409.contigs.RAST.CDS.2973) or ERR1022409.contigs.RAST.CDS.1762 | -
Glycyl-L-tyrosine transport via ABC system | ATP [cytosol] + Glycyl-L-tyrosine [extracellular space] + H2O [cytosol] → ADP [cytosol] + Glycyl-L-tyrosine [cytosol] + H+ [cytosol] + phosphate [cytosol] | several | - | ERR1022409.contigs.RAST.CDS.2733 or ERR1022409.contigs.RAST.CDS.2734 or (ERR1022409.contigs.RAST.CDS.2973 or ERR1022409.contigs.RAST.CDS.2737) or ERR1022409.contigs.RAST.CDS.1762 | -
glycine reversible transport via sodium symport | Glycine [extracellular space] + Sodium [extracellular space] ⇌ Glycine [cytosol] + Sodium [cytosol] | several | - | ERR1022409.contigs.RAST.CDS.375 | -
H2O Transport via Diffusion | H2O [extracellular space] ⇌ H2O [cytosol] | several | - | - | -
Heme transport via ABC system | ATP [cytosol] + H2O [cytosol] + Protoheme [extracellular space] → ADP [cytosol] + H+ [cytosol] + Protoheme [cytosol] + phosphate [cytosol] | several | 3.6.3.41 | - | -
Mercury (Hg+2) ABC transporter | ATP [cytosol] + H2O [cytosol] + Hg2+ [cytosol] → ADP [cytosol] + H+ [cytosol] + Hg2+ [extracellular space] + phosphate [cytosol] | several | - | ERR1022409.contigs.RAST.CDS.2253 or ERR1022409.contigs.RAST.CDS.1591 or ERR1022409.contigs.RAST.CDS.1444 or ERR1022409.contigs.RAST.CDS.352 | -
L-isoleucine transport via ABC system | ATP [cytosol] + H2O [cytosol] + L-isoleucine [extracellular space] → ADP [cytosol] + H+ [cytosol] + L-isoleucine [cytosol] + phosphate [cytosol] | several | - | ERR1022409.contigs.RAST.CDS.3031 or ERR1022409.contigs.RAST.CDS.3027 or ERR1022409.contigs.RAST.CDS.3029 or ERR1022409.contigs.RAST.CDS.3030 or ERR1022409.contigs.RAST.CDS.3028 | -
L-isoleucine reversible transport via proton symport | H+ [extracellular space] + L-isoleucine [extracellular space] ⇌ H+ [cytosol] + L-isoleucine [cytosol] | several | - | ERR1022409.contigs.RAST.CDS.1013 or ERR1022409.contigs.RAST.CDS.1014 | -
Transport of Inosine (Diffusion) | Inosine [extracellular space] ⇌ Inosine [cytosol] | several | - | - | -
L-leucine transport via ABC system | ATP [cytosol] + H2O [cytosol] + L-leucine [extracellular space] → ADP [cytosol] + H+ [cytosol] + L-leucine [cytosol] + phosphate [cytosol] | several | - | ERR1022409.contigs.RAST.CDS.3031 or ERR1022409.contigs.RAST.CDS.3027 or ERR1022409.contigs.RAST.CDS.3029 or ERR1022409.contigs.RAST.CDS.3030 or ERR1022409.contigs.RAST.CDS.3028 | -
L-leucine reversible transport via proton symport | H+ [extracellular space] + L-leucine [extracellular space] ⇌ H+ [cytosol] + L-leucine [cytosol] | several | - | ERR1022409.contigs.RAST.CDS.1013 or ERR1022409.contigs.RAST.CDS.1014 | -
L-lysine transport out via proton antiport reversible | H+ [extracellular space] + L-lysine [cytosol] ⇌ H+ [cytosol] + L-lysine [extracellular space] | several | - | ERR1022409.contigs.RAST.CDS.1165 | -
maltose transport via ABC system | ATP [cytosol] + H2O [cytosol] + Maltose [extracellular space] → ADP [cytosol] + H+ [cytosol] + Maltose [cytosol] + phosphate [cytosol] | several | 3.6.3.19 | ERR1022409.contigs.RAST.CDS.842 | -
maltose transport via PEP:Pyr PTS | Maltose [extracellular space] + Phosphoenolpyruvate [cytosol] → Maltose 6-phosphate [cytosol] + Pyruvate [cytosol] | several | - | (ERR1022409.contigs.RAST.CDS.694 or ERR1022409.contigs.RAST.CDS.871 or ERR1022409.contigs.RAST.CDS.1442) and unknown genes | -
D-mannose transport via PEP:Pyr PTS | D-Mannose [extracellular space] + Phosphoenolpyruvate [cytosol] → D-Mannose 6-phosphate [cytosol] + Pyruvate [cytosol] | several | - | ERR1022409.contigs.RAST.CDS.702 or (ERR1022409.contigs.RAST.CDS.703 and unknown genes and (ERR1022409.contigs.RAST.CDS.871 or ERR1022409.contigs.RAST.CDS.1442 or ERR1022409.contigs.RAST.CDS.694) and ERR1022409.contigs.RAST.CDS.705) | -
L-methionyl-L-alanine transport via ABC system | ATP [cytosol] + H2O [cytosol] + L-methionyl-L-alanine [extracellular space] → ADP [cytosol] + H+ [cytosol] + L-methionyl-L-alanine [cytosol] + phosphate [cytosol] | several | - | ERR1022409.contigs.RAST.CDS.2733 or ERR1022409.contigs.RAST.CDS.2734 or (ERR1022409.contigs.RAST.CDS.2737 or ERR1022409.contigs.RAST.CDS.2973) or ERR1022409.contigs.RAST.CDS.1762 | -
L-methionine reversible transport via proton symport | H+ [extracellular space] + L-methionine [extracellular space] ⇌ H+ [cytosol] + L-methionine [cytosol] | several | - | - | -
magnesium transport via ABC system | ATP [cytosol] + H2O [cytosol] + magnesium [extracellular space] → ADP [cytosol] + H+ [cytosol] + magnesium [cytosol] + phosphate [cytosol] | several | 3.6.3.2 | - | -
Menaquinone secretion (menaquinone 7) | Menaquinone 7 [extracellular space] → Menaquinone 7 [cytosol] | several | - | - | -
mannitol transport via PEP:Pyr PTS | D-Mannitol [extracellular space] + Phosphoenolpyruvate [cytosol] → D-Mannitol 1-phosphate [cytosol] + Pyruvate [cytosol] | several | - | unknown genes and (ERR1022409.contigs.RAST.CDS.1442 or ERR1022409.contigs.RAST.CDS.871 or ERR1022409.contigs.RAST.CDS.694) | -
manganese transport in via proton symport | H+ [extracellular space] + Mn2+ [extracellular space] → H+ [cytosol] + Mn2+ [cytosol] | several | - | - | -
Nicotinic acid transport by proton symport reversible | H+ [cytosol] + Nicotinate [cytosol] ⇌ H+ [extracellular space] + Nicotinate [extracellular space] | several | - | - | -
Sodium Proton Antiporter (H:Na Is 1:1) | H+ [extracellular space] + Sodium [cytosol] ⇌ H+ [cytosol] + Sodium [extracellular space] | several | - | (ERR1022409.contigs.RAST.CDS.2095 or ERR1022409.contigs.RAST.CDS.1250 or ERR1022409.contigs.RAST.CDS.1171 or ERR1022409.contigs.RAST.CDS.2468) or (unknown gene and (ERR1022409.contigs.RAST.CDS.1171 or ERR1022409.contigs.RAST.CDS.2468 or ERR1022409.contigs.RAST.CDS.1250 or ERR1022409.contigs.RAST.CDS.2095)) | -
Transport of Ammonium ion | Ammonium [extracellular space] ⇌ Ammonium [cytosol] | several | 3.2.1.18 | - | -
nitrate transport via ABC system | ATP [cytosol] + H2O [cytosol] + Nitrate [extracellular space] → ADP [cytosol] + H+ [cytosol] + Nitrate [cytosol] + phosphate [cytosol] | several | - | ERR1022409.contigs.RAST.CDS.2930 | -
O2 transport in via diffusion | O2 [extracellular space] → O2 [cytosol] | several | - | - | -
Octadecanoate transport via proton symport | H+ [extracellular space] + octadecanoate (n-C18:0) [extracellular space] → H+ [cytosol] + octadecanoate (n-C18:0) [cytosol] | several | - | - | -
Lead (Pb+2) ABC transporter | ATP [cytosol] + H2O [cytosol] + Lead [cytosol] → ADP [cytosol] + H+ [cytosol] + Lead [extracellular space] + phosphate [cytosol] | several | - | ERR1022409.contigs.RAST.CDS.2253 or ERR1022409.contigs.RAST.CDS.1591 or ERR1022409.contigs.RAST.CDS.352 or ERR1022409.contigs.RAST.CDS.1444 | -
L-phenylalanine reversible transport via proton symport | H+ [extracellular space] + L-phenylalanine [extracellular space] ⇌ H+ [cytosol] + L-phenylalanine [cytosol] | several | - | - | -
phosphate transport via ABC system | ATP [cytosol] + H2O [cytosol] + phosphate [extracellular space] → ADP [cytosol] + H+ [cytosol] + 2 phosphate [cytosol] | several | 3.6.3.27 | ERR1022409.contigs.RAST.CDS.579 and (ERR1022409.contigs.RAST.CDS.1475 or ERR1022409.contigs.RAST.CDS.580) and (ERR1022409.contigs.RAST.CDS.2997 or ERR1022409.contigs.RAST.CDS.578 or ERR1022409.contigs.RAST.CDS.3047) and ERR1022409.contigs.RAST.CDS.581 | -
PIt6b irreversible | H+ [extracellular space] + phosphate [extracellular space] → H+ [cytosol] + phosphate [cytosol] | several | - | ERR1022409.contigs.RAST.CDS.1836 | -
PIt7ir | 3 Sodium [extracellular space] + phosphate [extracellular space] → 3 Sodium [cytosol] + phosphate [cytosol] | several | - | ERR1022409.contigs.RAST.CDS.2362 or ERR1022409.contigs.RAST.CDS.234 | -
Pantothenate transport via ECF transporter | ATP [cytosol] + H2O [cytosol] + (R)-Pantothenate [extracellular space] → ADP [cytosol] + H+ [cytosol] + phosphate [cytosol] + (R)-Pantothenate [cytosol] | several | - | - | -
Diphosphate export via proton symport | H+ [cytosol] + Diphosphate [cytosol] → H+ [extracellular space] + Diphosphate [extracellular space] | several | - | ERR1022409.contigs.RAST.CDS.1836 | -
L-proline transport via ABC system | ATP [cytosol] + H2O [cytosol] + L-proline [extracellular space] → ADP [cytosol] + H+ [cytosol] + phosphate [cytosol] + L-proline [cytosol] | several | - | ERR1022409.contigs.RAST.CDS.1905 | -
proline transporter | Sodium [extracellular space] + L-proline [extracellular space] ⇌ Sodium [cytosol] + L-proline [cytosol] | several | - | ERR1022409.contigs.RAST.CDS.2951 or ERR1022409.contigs.RAST.CDS.3003 | -
Putrescine-ABC transport | ATP [cytosol] + H2O [cytosol] + Putrescine [extracellular space] → ADP [cytosol] + H+ [cytosol] + phosphate [cytosol] + Putrescine [cytosol] | several | 3.6.3.31 | ERR1022409.contigs.RAST.CDS.2695 and ERR1022409.contigs.RAST.CDS.2698 and unknown gene and ERR1022409.contigs.RAST.CDS.2697 and ERR1022409.contigs.RAST.CDS.2696 and unknown genes | -
riboflavin transport in via proton symport reversible | H+ [extracellular space] + Riboflavin [extracellular space] ⇌ H+ [cytosol] + Riboflavin [cytosol] | several | - | ERR1022409.contigs.RAST.CDS.2640 | -
salicin transport via PEP:Pyr PTS | Phosphoenolpyruvate [cytosol] + Salicin [extracellular space] → Pyruvate [cytosol] + Salicin 6-phosphate [cytosol] | several | - | unknown genes and (ERR1022409.contigs.RAST.CDS.694 or ERR1022409.contigs.RAST.CDS.871 or ERR1022409.contigs.RAST.CDS.1442) | -
D sorbitol transport via PEPPyr PTS | Phosphoenolpyruvate [cytosol] + D-glucitol [extracellular space] → Pyruvate [cytosol] + D-Sorbitol 6-phosphate [cytosol] | several | - | unknown genes and (ERR1022409.contigs.RAST.CDS.871 or ERR1022409.contigs.RAST.CDS.1442 or ERR1022409.contigs.RAST.CDS.694) and unknown gene | -
Siroheme transport via ABC system | ATP [cytosol] + H2O [cytosol] + Siroheme [extracellular space] → ADP [cytosol] + H+ [cytosol] + phosphate [cytosol] + Siroheme [cytosol] | several | - | - | -
sulfate transport in via proton symport | H+ [extracellular space] + sulfate [extracellular space] ⇌ H+ [cytosol] + sulfate [cytosol] | several | - | ERR1022409.contigs.RAST.CDS.540 | -
spermidine transport via ABC system | ATP [cytosol] + H2O [cytosol] + Spermidine [extracellular space] → ADP [cytosol] + H+ [cytosol] + phosphate [cytosol] + Spermidine [cytosol] | several | 3.6.3.31 | ERR1022409.contigs.RAST.CDS.2695 and ERR1022409.contigs.RAST.CDS.2698 and unknown gene and ERR1022409.contigs.RAST.CDS.2697 and ERR1022409.contigs.RAST.CDS.2696 and unknown genes | -
succinate transport via proton symport | H+ [extracellular space] + Succinate [extracellular space] ⇌ H+ [cytosol] + Succinate [cytosol] | several | - | ERR1022409.contigs.RAST.CDS.2876 or ERR1022409.contigs.RAST.CDS.2709 or ERR1022409.contigs.RAST.CDS.879 or ERR1022409.contigs.RAST.CDS.2234 or ERR1022409.contigs.RAST.CDS.1299 or ERR1022409.contigs.RAST.CDS.10 | -
sucrose transport via PEP:Pyr PTS | Phosphoenolpyruvate [cytosol] + Sucrose [extracellular space] → Pyruvate [cytosol] + Sucrose 6-phosphate [cytosol] | several | 2.7.1.69 | (ERR1022409.contigs.RAST.CDS.694 or ERR1022409.contigs.RAST.CDS.1442 or ERR1022409.contigs.RAST.CDS.871) and unknown genes | -
taurine transport via ABC system | ATP [cytosol] + H2O [cytosol] + Taurine [extracellular space] → ADP [cytosol] + H+ [cytosol] + phosphate [cytosol] + Taurine [cytosol] | several | 3.6.3.36 | ERR1022409.contigs.RAST.CDS.2930 | -
thiamine transport via ABC system | ATP [cytosol] + H2O [cytosol] + Thiamin [extracellular space] → ADP [cytosol] + H+ [cytosol] + phosphate [cytosol] + Thiamin [cytosol] | several | - | - | -
trehalose transport via PEP:Pyr PTS | Phosphoenolpyruvate [cytosol] + Trehalose [extracellular space] → Pyruvate [cytosol] + alpha,alpha-Trehalose 6-phosphate [cytosol] | several | 2.7.1.69 | unknown genes and (ERR1022409.contigs.RAST.CDS.694 or ERR1022409.contigs.RAST.CDS.1442 or ERR1022409.contigs.RAST.CDS.871) and unknown gene | -
L-tryptophan reversible transport via proton symport | H+ [extracellular space] + L-tryptophan [extracellular space] ⇌ H+ [cytosol] + L-tryptophan [cytosol] | several | - | - | -
L-tyrosine reversible transport via proton symport | H+ [extracellular space] + L-tyrosine [extracellular space] ⇌ H+ [cytosol] + L-tyrosine [cytosol] | several | - | - | -
uracil transport in via proton symport reversible | H+ [extracellular space] + uracil [extracellular space] ⇌ H+ [cytosol] + uracil [cytosol] | several | - | ERR1022409.contigs.RAST.CDS.2393 | -
L-valine transport via ABC system | ATP [cytosol] + H2O [cytosol] + L-valine [extracellular space] → ADP [cytosol] + H+ [cytosol] + phosphate [cytosol] + L-valine [cytosol] | several | - | ERR1022409.contigs.RAST.CDS.3031 or ERR1022409.contigs.RAST.CDS.3027 or ERR1022409.contigs.RAST.CDS.3029 or ERR1022409.contigs.RAST.CDS.3030 or ERR1022409.contigs.RAST.CDS.3028 | -
L-valine reversible transport via proton symport | H+ [extracellular space] + L-valine [extracellular space] ⇌ H+ [cytosol] + L-valine [cytosol] | several | - | ERR1022409.contigs.RAST.CDS.1014 or ERR1022409.contigs.RAST.CDS.1013 | -
Major Facilitator (Mfs) Tcdb:2.A.18.6.3 | L-glutamate [extracellular space] + Sodium [extracellular space] → L-glutamate [cytosol] + Sodium [cytosol] | several | - | ERR1022409.contigs.RAST.CDS.739 or ERR1022409.contigs.RAST.CDS.406 or ERR1022409.contigs.RAST.CDS.964 or ERR1022409.contigs.RAST.CDS.1196 or ERR1022409.contigs.RAST.CDS.103 | -
Y+Lat2 Utilized Transport | L-arginine [extracellular space] + Ornithine [cytosol] ⇌ L-arginine [cytosol] + Ornithine [extracellular space] | several | - | ERR1022409.contigs.RAST.CDS.2495 | -
Major Facilitator(MFS) TCDB:2.A.1.14.6 | Chloride [extracellular space] ⇌ Chloride [cytosol] | several | - | ERR1022409.contigs.RAST.CDS.340 | -
Copper transport via ABC system | ATP [cytosol] + Cu2+ [extracellular space] + H2O [cytosol] → ADP [cytosol] + Cu2+ [cytosol] + H+ [cytosol] + phosphate [cytosol] | several | 3.6.3.4 | ERR1022409.contigs.RAST.CDS.1444 or ERR1022409.contigs.RAST.CDS.352 or ERR1022409.contigs.RAST.CDS.1591 or ERR1022409.contigs.RAST.CDS.2253 | -
Copper export via ATPase | ATP [cytosol] + Cu2+ [cytosol] + H2O [cytosol] → ADP [cytosol] + Cu2+ [extracellular space] + H+ [cytosol] + phosphate [cytosol] | several | 3.6.3, 3.6.3.4 | ERR1022409.contigs.RAST.CDS.2253 or ERR1022409.contigs.RAST.CDS.1591 or ERR1022409.contigs.RAST.CDS.352 or ERR1022409.contigs.RAST.CDS.1444 | -
H+/K+ Gastric/Non-Gastric P-ATPase And ABC ATPase | ATP [cytosol] + H2O [cytosol] + potassium [extracellular space] → ADP [cytosol] + H+ [extracellular space] + potassium [cytosol] + phosphate [cytosol] | several | 3.6.3.10, 3.6.3.12 | ERR1022409.contigs.RAST.CDS.655 or ERR1022409.contigs.RAST.CDS.656 or ERR1022409.contigs.RAST.CDS.654 | -
potassium transport via uniport reversible (facilitated diffusion) | potassium [extracellular space] ⇌ potassium [cytosol] | several | - | - | -
potassium proton antiporter irreversible | H+ [extracellular space] + potassium [cytosol] → H+ [cytosol] + potassium [extracellular space] | several | - | (ERR1022409.contigs.RAST.CDS.651 or ERR1022409.contigs.RAST.CDS.1118) or ERR1022409.contigs.RAST.CDS.2368 or (ERR1022409.contigs.RAST.CDS.650 or ERR1022409.contigs.RAST.CDS.1119 or ERR1022409.contigs.RAST.CDS.2366) | -
Zinc transport out via antiport | H+ [extracellular space] + potassium [extracellular space] + Zinc [cytosol] ⇌ H+ [cytosol] + potassium [cytosol] + Zinc [extracellular space] | several | - | - | -

Subsystem: Transport, extracellular